One subsystem of BiGGr 562_58452, a genome-scale metabolic model of Escherichia coli (genome 562.58452): 5 reactions and 4 genes.
The model file names no subsystems; reactions are grouped by the subsystem or pathway that their identifiers have in BiGG, VMH, KEGG or MetaCyc, so a group may be only a fragment of its pathway.

- ATP(4-) + D-glycerate => 3-phosphonato-D-glycerate(3-) + ADP(3-) + hydron in the cytosol. glycerate kinase (EC 2.7.1.31), encoded by OKBOCJPD_03200. Rhea 23516.
- 2 glyoxylate + hydron => 2-hydroxy-3-oxopropanoate + carbon dioxide in the cytosol. glyoxalate carboligase (EC 4.1.1.47), encoded by OKBOCJPD_03206. Rhea 10136.
- glyoxylate + hydron + NADH(2-) => glycolate + NAD(1-) in the cytosol. Glycolate dehydrogenase (NAD) (EC 1.1.1.26, 1.1.1.29, 1.1.1.79), encoded by OKBOCJPD_00159 or OKBOCJPD_02708. Rhea 18229.
- glyoxylate + hydron + NADPH(4-) => glycolate + NADP(3-) in the cytosol. Glycolate dehydrogenase (NADP) (EC 1.1.1.79), encoded by OKBOCJPD_02708 or OKBOCJPD_00159. Rhea 10992.
- dehydroglycinate + water + hydron => glyoxylate + ammonium in the cytosol. Dehydroglycine Hydratase, spontaneous (no gene). Rhea 33347.

Subsystem: Glyoxylate Metabolism